47770.632 (emmamglass/ProbioticsAndWomensHealth), a genome-scale metabolic model of Lactobacillus crispatus: subsystems with one or two reactions
The model file names no subsystems; reactions are grouped by the subsystem or pathway that their identifiers have in BiGG, VMH, KEGG or MetaCyc, so a group may be only a fragment of its pathway.
The model names genes by KEGG entries, such as lff:LBFF_1031. These are probably homologs, not this organism's own genes.

citrate lyase activation
1. Atp:3'-Dephospho-Coa 5-Triphosphoribosyltransferase, EC 2.4.2.52, 2.7.8.25
   Dephospho-CoA + ATP <-> 2'-(5''-triphosphoribosyl)-3'-dephospho-CoA + Adenine  (cytosol)
   Genes: lff:LBFF_1031 or lcr:LCRIS_01566

Lysine degradation
1. glutarate-semialdehyde:NAD+ oxidoreductase, EC 1.2.1.20
   NAD + 5-Oxopentanoate + H2O <-> Glutarate + NADH + 2 H+  (cytosol)
   Genes: lcr:LCRIS_01661

Lipopolysaccharide biosynthesis
1. CTP:3-deoxy-D-manno-octulosonate cytidylyltransferase, EC 2.7.7.38
   CTP + KDO -> CMP-KDO + PPi + H+  (cytosol)
   Genes: lyj:FKV23_08795
2. Udp-2,3-Bis(3-Hydroxytetradecanoyl)Glucosamine:2,3-Bis-(3-Hydroxytetradecanoyl)-Alpha-D-Glucosaminyl-1-Phosphate 2,3-Bis(3-Hydroxytetradecanoyl)-Glucosaminyltransferase, EC 2.4.1.182
   UDP-2,3-bis(3-hydroxytetradecanoyl)glucosamine + Lipid X <-> Lipid A disaccharide + UDP  (cytosol)
   Genes: bacc:BRDCF_p905

glycerol degradation V
1. Phosphoenolpyruvate:glycerone phosphotransferase, EC 2.7.1.121
   Glycerone + Phosphoenolpyruvate -> Glycerone-phosphate + Pyruvate  (cytosol)
   Genes: lhl:LBHH_0438 or tpro:Ga0080559_TMP3676 or cai:Caci_1098 or lhl:LBHH_0437 or lke:WANG_0173

Steroid hormone biosynthesis
1. Estrone 3-sulfate sulfohydrolase, EC 3.1.6.1, 3.1.6.2
   Estrone 3-sulfate + H2O -> Estrone + Sulfate + H+  (cytosol)
   Genes: vir:X953_15095

Chloroalkane and chloroalkene degradation
1. cis-3-Chloro-2-propene-1-ol:NAD+ oxidoreductase, EC 1.1.1.1
   cis-3-Chloro-2-propene-1-ol + NAD <-> cis-3-Chloroallyl aldehyde + NADH + H+  (cytosol)
   Genes: lcr:LCRIS_00464 or reh:H16_B1699
2. Reduced Ferredoxin:Acetylene Oxidoreductase (Atp-Hydrolysing), EC 1.18.6.1
   Ethyne + H2O + ATP + H+ + Reducedferredoxin <-> Ethylene + ADP + Phosphate + Oxidizedferredoxin  (cytosol)
   Genes: mig:Metig_1419

Naphthalene degradation
1. Alcohol:Nad+ Oxidoreductase, EC 1.1.1.1
   (2-Naphthyl)methanol + NAD <-> 2-Naphthaldehyde + NADH + H+  (cytosol)
   Genes: lcr:LCRIS_00464 or reh:H16_B1699
2. 1-Hydroxymethylnaphthalene:Nad+ Oxidoreductase, EC 1.1.1.1
   1-Naphthalenemethanol + NAD <-> 1-Naphthaldehyde + NADH + H+  (cytosol)
   Genes: lcr:LCRIS_00464 or reh:H16_B1699

Tyrosine metabolism
1. 3,4-Dihydroxyphenylglycolaldehyde Reductase, EC 1.1.1.1
   3,4-Dihydroxymandelaldehyde + NADH + H+ <-> 3,4-Dihydroxyphenylethyleneglycol + NAD  (cytosol)
   Genes: lcr:LCRIS_00464 or reh:H16_B1699
2. 4-Hydroxyphenylpyruvate:oxygen oxidoreductase (decarboxylating), EC 1.2.3.13
   2 p-hydroxyphenylpyruvate + O2 -> 2 4-Hydroxyphenylacetate + 2 CO2  (cytosol)

Butanoate metabolism
1. butanal dehydrogenase, EC 1.2.1.10, 1.2.1.57, 1.2.1.87
   Butanal + NAD + CoA <-> Butyryl-CoA + NADH + H+  (cytosol)
   Genes: lcr:LCRIS_00464

Citrate cycle (TCA cycle)
1. Complex_II, EC 1.3.5.1
   Q + Succinate <-> Fumarate + QH2  (cytosol)
   Genes: lcr:LCRIS_00910 or smut:SMUGS5_06285 or lcr:LCRIS_00962 or bcir:C2I06_14410 or lpd:AYR62_15150 or bgj:AWC36_10200
2. Fumarate Hydratase, EC 4.2.1.2
   L-Malate <-> H2O + Fumarate  (cytosol)
   Genes: lcr:LCRIS_00961

Taurine and hypotaurine metabolism
1. Acetate Kinase (Ec:2.7.2.1), EC 2.7.2.15
   Acetate + ATP <-> Acetylphosphate + ADP  (cytosol)
   Genes: lcr:LCRIS_01389 or lcr:LCRIS_00746 or lcr:LCRIS_01899 or lay:LAB52_02265
2. Acetyl-Coa:Phosphate Acetyltransferase, EC 2.3.1.8
   Phosphate + Acetyl-CoA <-> CoA + Acetylphosphate  (cytosol)
   Genes: lcr:LCRIS_00713

trehalose degradation I (low osmolarity)
1. R06113, EC 3.2.1.122, 3.2.1.93
   H2O + Trehalose 6-phosphate <-> beta-D-Glucose + beta-D-Glucose 6-phosphate  (cytosol)
   Genes: elp:P12B_c3817 or lcr:LCRIS_01713 or lcr:LCRIS_01097

Synthesis and degradation of ketone bodies
1. Hydroxymethylglutaryl Coa Synthase, Mitochondrial, EC 2.3.3.10, 4.1.3.5
   Acetoacetyl-CoA + H2O + Acetyl-CoA -> HMG-CoA + CoA + H+  (cytosol)
   Genes: lcr:LCRIS_00632

N-Glycan biosynthesis
1. GDPmannose:dolichyl-phosphate O-beta-D-mannosyltransferase, EC 2.4.1.83
   GDP-mannose + Dolichyl phosphate + H+ <-> Dolichyl phosphate D-mannose + GDP  (cytosol)
   Genes: mag:amb1082 or clg:Calag_0379 or tnu:BD01_2000

Biotin metabolism
1. 7,8-Diaminononanoate:carbon-dioxide cyclo-ligase, EC 6.3.3.3
   7-8-Diaminononanoate + ATP + CO2 -> Dethiobiotin + ADP + Phosphate + 3 H+  (cytosol)
   Genes: sgl:SG1466

Sulfur metabolism
1. 3'-Phospho-5'-Adenylyl Sulfate 3'-Phosphohydrolase, EC 3.1.3.7
   H2O + 3-phosphoadenylylsulfate -> Phosphate + APS  (cytosol)
   Genes: dtu:Dtur_1211 or lcr:LCRIS_00412 or aae:aq_1630
2. L-Homocysteine Hydrogen-Sulfide-Lyase (Deaminating; 2-Oxobutanoate-Forming), EC 4.4.1.2
   H2O + Homocysteine -> NH3 + H+ + 2-Oxobutyrate + H2S  (cytosol)

Biosynthesis of vancomycin group antibiotics
1. rxn04482
   (S)-4-Hydroxymandelate + FMN <-> FMNH2 + 4-Hydroxybenzoylformate  (cytosol)
   Genes: lay:LAB52_07995

Biosynthesis of unsaturated fatty acids
1. rxn07573, EC 1.1.1.-
   3-Oxostearoyl-CoA + NADPH + H+ <-> 3-Hydroxystearoyl-CoA + NADP  (cytosol)
   Genes: cij:WG74_13355 or lcr:LCRIS_00671 or ppla:BBI15_04045 or lcr:LCRIS_00932

Caprolactam degradation
1. epsilon-Caprolactone lactonohydrolase, EC 3.1.1.-, 3.1.1.17
   2-Oxepanone + H2O -> 6-Hydroxyhexanoate + H+  (cytosol)
   Genes: lmoi:VV02_08280 or kphy:AOZ06_24390

Carbon fixation pathways in prokaryotes
1. Propanoyl-Coa:Nadp+ 2-Oxidoreductase, Nucleus, EC 1.3.1.-, 1.3.1.84
   NADP + Propionyl-CoA <-> Acrylyl-CoA + NADPH + H+  (cytosol)
   Genes: gyc:GYMC61_2219
2. rxn40099_c
   CoA + CO + 5-Methyltetrahydrofolate -> Acetyl-CoA + H+ + Tetrahydrofolate  (cytosol)

Carotenoid biosynthesis
1. Lycopene Beta-Cyclase, EC 5.5.1.19
   Lycopene -> gamma-Carotene  (cytosol)
   Genes: ava:Ava_4521

lactose degradation II
1. 3-Ketolactose Hydrolase, EC 3.2.1.23
   3-Ketolactose + H2O <-> 3-Keto-beta-D-galactose + beta-D-Glucose  (cytosol)
   Genes: lrs:PX52LOC_03356 or lai:LAC30SC_08105 or lcr:LCRIS_01417

Butirosin and neomycin biosynthesis
1. FMNH2:NAD+ oxidoreductase, EC 1.5.1.-, 1.5.1.29, 1.5.1.39
   NAD + FMNH2 <-> NADH + FMN + H+  (cytosol)
   Genes: lcr:LCRIS_01858 or lcr:LCRIS_01859
2. FMN reductase, EC 1.5.1.-, 1.5.1.29, 1.5.1.38
   NADPH + FMN + H+ <-> NADP + FMNH2  (cytosol)
   Genes: ljn:T285_01385

Cyanoamino acid metabolism
1. (R)-Prunasin beta-D-glucohydrolase, EC 3.2.1.118
   H2O + (R)-Prunasin <-> Mandelonitrile + ALPHA-D-GLUCOSE  (cytosol)
   Genes: noa:BKM31_32915 or lxy:O159_27230
2. amygdalin beta-glucosidase, EC 3.2.1.117
   (R)-Prunasin + ALPHA-D-GLUCOSE <-> (R)-Amygdalin + H2O  (cytosol)
   Genes: noa:BKM31_32915 or lxy:O159_27230

Phenylpropanoid biosynthesis
1. Beta-D-Glucosyl-2-Coumarinate Glucohydrolase, EC 3.2.1.21
   beta-D-Glucosyl-2-coumarinate + H2O <-> 2-Coumarinate + beta-D-Glucose  (cytosol)
   Genes: noa:BKM31_32915 or lxy:O159_27230

Pentose and glucuronate interconversions
1. GALU, EC 2.7.7.9
   UTP + Glucose-1-phosphate <-> PPi + UDP-glucose  (cytosol)
   Genes: lcr:LCRIS_00629
2. D-xylose:NADP+ 1-oxidoreductase, EC 1.1.1.179
   beta-D-Xylose + NADP <-> D-Xylonolactone + NADPH + H+  (cytosol)
   Genes: ppol:X809_04420

Metabolism of xenobiotics by cytochrome P450
1. Trichloroethanol:NAD+ oxidoreductase, EC 1.1.1.1
   Chloral hydrate + NADH + H+ <-> Trichloroethanol + H2O + NAD  (cytosol)
   Genes: reh:H16_B1699
2. 1,2-Dihydronaphthalene-1,2-diol dehydrogenase, EC 1.3.1.20
   1,2-Dihydronaphthalene-1,2-diol + NADP -> 1,2-Naphthalenediol + NADPH + H+  (cytosol)
   Genes: ppol:X809_04420

Retinol metabolism
1. Retinol Dehydrogenase, EC 1.1.1.1, 1.1.1.105
   Retinol + NAD <-> Retinal + NADH + H+  (cytosol)
   Genes: reh:H16_B1699

molybdenum cofactor biosynthesis
1. Adenylyl-Molybdopterin:Molybdate Molybdate Transferase (Amp-Forming), EC 2.10.1.1
   Molybdate + 5'-O-{[({[(5aR,8R,9aR)-2-amino-4-oxo-6-sulfanyl-7-sulfido-3,5,5a,8,9a,10-hexahydro-4H-pyrano[3,2-g]pteridin-8-yl]methoxy}phosphinato)oxy]phosphinato}adenosine + H+ <-> Mo-molybdopterin + H2O + AMP  (cytosol)
   Genes: aai:AARI_04680 or iva:Isova_2221

cyanate degradation
1. Carbonic acid hydro-lyase, EC 4.2.1.1
   H+ + H2CO3 <-> H2O + CO2  (cytosol)
   Genes: fsy:FsymDg_3559

Chlorocyclohexane and chlorobenzene degradation
1. Chloroacetic acid halidohydrolase, EC 3.8.1.2, 3.8.1.3
   Chloroacetic acid + H2O <-> Cl- + H+ + Glycolate  (cytosol)
   Genes: lai:LAC30SC_01660 or lyz:DCE79_17280

Styrene degradation
1. Acrylamidase, EC 3.5.1.4
   Acrylamide + H2O -> Acrylate + NH3  (cytosol)
   Genes: lagg:B0E33_10030

Tryptophan metabolism
1. Indole Acetamide Hydrolase, EC 3.5.1.4
   Indole-3-acetamide + H2O -> Indoleacetate + NH3  (cytosol)
   Genes: lagg:B0E33_10030

Aminoacyl-tRNA biosynthesis
1. Glu-Trna(Gln):L-Glutamine Amido-Ligase(Adp-Forming), EC 6.3.5.7
   Glu-tRNA(Gln) + H2O + ATP + L-Glutamine <-> Gln-tRNA(Gln) + ADP + Phosphate + L-Glutamate + H+  (cytosol)
   Genes: lcr:LCRIS_00531 or lcr:LCRIS_00532 or lcr:LCRIS_00530
2. Asp-tRNA(Asn):L-glutamine amido-ligase (ADP-forming), EC 6.3.5.6
   Asn-tRNA(Asn) + ADP + Phosphate + L-Glutamate + 2 H+ <-> Asp-tRNA(Asn) + H2O + ATP + L-Glutamine  (cytosol)
   Genes: lcr:LCRIS_00531 or lcr:LCRIS_00532 or lcr:LCRIS_00530

beta-Alanine metabolism
1. 3-Hydroxypropionyl-CoA hydro-lyase, EC 4.2.1.116, 4.2.1.17
   3-Hydroxypropanoyl-CoA <-> H2O + Acrylyl-CoA  (cytosol)
   Genes: dex:HWD60_13890

unsaturated, even numbered fatty acid beta-oxidation
1. Atech2, EC 4.2.1.119, 4.2.1.17, 4.2.1.55
   3-Hydroxybutanoyl-CoA <-> H2O + Crotonyl-CoA  (cytosol)
   Genes: dex:HWD60_13890

S-methyl-5'-thioadenosine degradation III
1. S-Methyl-5'-Thioadenosine Amidohydrolase, EC 3.5.4.31
   H2O + H+ + 5-Methylthioadenosine <-> 5'-Deoxy-5'-methylthioinosine + NH3  (cytosol)
   Genes: bcx:BCA_1873

enterobacterial common antigen biosynthesis
1. Udp-N-Acetyl-D-Glucosamine:Undecaprenyl-Phosphate N-Acetyl-D-Glucosamine Phosphotransferase, EC 2.7.8.33
   UDP-N-acetylglucosamine + Undecaprenylphosphate <-> Undecaprenyl diphospho N-acetyl-glucosamine + UMP  (cytosol)
   Genes: lcr:LCRIS_00677

Xylene degradation
1. 2-Hydroxy-5-Methyl-Cis,Cis-Muconate 2-Oxo-5-Methyl-Cis-Muconate Isomerase, EC 5.3.2.-
   2-Hydroxy-5-methyl-cis,cis-muconate <-> 2-Oxo-5-methyl-cis-muconate  (cytosol)
   Genes: lcr:LCRIS_01351

Biosynthesis of ansamycins
1. 1-deoxy-1-imino-D-erythrose 4-phosphate synthase, EC 2.2.1.1
   Aminofructose 6-phosphate + ribose-5-phosphate <-> Iminoerythrose 4-phosphate + Sedoheptulose7-phosphate  (cytosol)
   Genes: apv:Apar_0129

rubber biosynthesis
1. Farnesyl Diphosphate:Isopentenyl Diphosphate Farnesyl Cistransferase, EC 2.5.1.-
   Isopentenyldiphosphate + Farnesyldiphosphate -> trans,trans,cis-Geranylgeranyl diphosphate + PPi + H+  (cytosol)

archaetidylserine and archaetidylethanolamine biosynthesis
1. rxn46348_c, EC 1.3.1.101
   8 NAD(P)+ + (2S)-2,3-bis{[(3R,7R,11R)-3,7,11,15-tetramethylhexadecyl]oxy}propyl phosphate <-> 2,3-Bis-O-(geranylgeranyl)glycerol 1-phosphate + 8 NADH-P-OR-NOP + 8 H+  (cytosol)
2. rxn45744_c
   16 Oxidized-ferredoxins + (2S)-2,3-bis{[(3R,7R,11R)-3,7,11,15-tetramethylhexadecyl]oxy}propyl phosphate <-> 16 H+ + 2,3-Bis-O-(geranylgeranyl)glycerol 1-phosphate + 16 Reduced-ferredoxins  (cytosol)

Bisphenol degradation
1. aryl-ester hydrolase, EC 3.1.1.-, 3.1.1.2
   4-Hydroxyphenylacetate + H2O <-> Acetate + Quinol  (cytosol)

nitrate reduction I (denitrification)
1. Trans-Rxn0-239.Cp
   Nitrite [extracellular] + Nitrate [extracellular] <-> Nitrate [cytosol] + Nitrite [cytosol]

4-aminophenol degradation
1. benzene-1,4-diol synthase, EC 3.5.4.-
   p-Aminophenol + H2O + H+ <-> NH3 + Quinol  (cytosol)

L-lysine biosynthesis I
1. L-Aspartate-4-Semialdehyde Hydro-Lyase (Adding Pyruvate And Cyclizing), EC 4.2.1.52
   Pyruvate + L-Aspartate4-semialdehyde -> Dihydrodipicolinate + 2 H2O + H+  (cytosol)

L-methionine biosynthesis IV (archaea)
1. rxn41427_c, EC 2.8.1.m
   2 Reduced-ferredoxins + 3 H+ + H2S + L-Aspartate4-semialdehyde <-> 2 Oxidized-ferredoxins + H2O + Homocysteine  (cytosol)

poly(ribitol phosphate) wall teichoic acid biosynthesis I (B. subtilis)
1. Udp-N-Acetyl-D-Mannosamine:N-Acetyl-Beta-D-Glucosaminyldiphosphoundecaprenol Beta-1,4-N-Acetylmannosaminyltransferase, EC 2.4.1.187
   Undecaprenyl diphospho N-acetyl-glucosamine + UDP-N-acetyl-D-mannosamine <-> N-Acetyl-beta-D-mannosaminyl-1,4-N-acetyl-D- glucosaminyldiphosphoundecaprenol + UDP  (cytosol)

pyoverdine I biosynthesis
1. RXN-11126
   2 N5-formyl-N5-hydroxy-L-ornithine + L-2,4-Diaminobutyrate + L-Glutamate + L-Lysine + L-Arginine + 2 L-Serine + L-Tyrosine + 2 L-Threonine <-> ferribactin + 12 H2O  (cytosol)
2. rxn42091_c
   11 ATP + L-Glutamate + L-Lysine + L-Arginine + 2 L-Serine + L-Tyrosine + 2 L-Threonine + L-2,4-Diaminobutyrate + 2 N5-formyl-N5-hydroxy-L-ornithine <-> H2O + 11 PPi + 11 AMP + 22 H+ + ferribactin  (cytosol)

nitrite-dependent anaerobic methane oxidation
1. R09996
   2 NO <-> O2 + N2  (cytosol)

hydrogen production I
1. bifurcating [FeFe] hydrogenase, EC 1.12.1.4
   NAD + 2 H2 + 2 Oxidized-ferredoxins <-> NADH + 3 H+ + 2 Reduced-ferredoxins  (cytosol)

reductive acetyl coenzyme A pathway I (homoacetogenic bacteria)
1. rxn40505_c, EC 1.2.7.4
   H2O + CO + 2 Oxidized-ferredoxins <-> CO2 + 3 H+ + 2 Reduced-ferredoxins  (cytosol)
2. 5-Methyltetrahydrofolate:Ferredoxin Oxidoreductase, EC 1.5.7.1
   5-Methyltetrahydrofolate + 2 Oxidized-ferredoxins <-> 2 H+ + 5-10-Methylenetetrahydrofolate + 2 Reduced-ferredoxins  (cytosol)

nitrate reduction II (assimilatory)
1. Ferredoxin-Nitrite Reductase, EC 1.7.7.1
   2 H2O + NH3 + 6 Oxidized-ferredoxins <-> 7 H+ + Nitrite + 6 Reduced-ferredoxins  (cytosol)

iron reduction and absorption
1. RXN-9458.ce
   2 Fe2+ [extracellular] <-> 2 Fe2+ [cytosol]

nitrogen fixation II (flavodoxin)
1. Reduced Flavodoxin:Dinitrogen Oxidoreductase (Atp-Hydrolysing), EC 1.19.6.1
   H2O + ATP + 7 H+ + N2 + 6 Reduced-flavodoxins <-> ADP + Phosphate + 2 NH3 + 6 Oxidized-flavodoxins  (cytosol)

C4 photosynthetic carbon assimilation cycle, NAD-ME type
1. L-aspartate transport via diffusion (extracellular to periplasm)
   L-Aspartate [extracellular] <-> L-Aspartate [cytosol]